sulfate activation for sulfonation in Stanieria cyanosphaera
Subsystem of Stanieria-Cyanosphaera (paromita98/RECONSTRUCTION-OF-GENOME-SCALE-METABOLIC-MODEL), a genome-scale metabolic model of Stanieria cyanosphaera. It holds 4 reactions and 2 genes.

1. ATP:sulfate adenylyltransferase, EC 2.7.7.4
   ATP + Sulfate <-> PPi + APS  (cytosol)
   Genes: NC_019748_1_2365130_2366248

2. ATP:adenylylsulfate 3'-phosphotransferase, EC 2.7.1.25
   ATP + APS -> H+ + ADP + 3-phosphoadenylylsulfate  (cytosol)
   Genes: NC_019748_1_752518_753045

3. ATP:selenate adenylyltransferase, EC 2.7.7.4
   ATP + Selenate -> PPi + H+ + Adenylylselenate  (cytosol)
   Genes: NC_019748_1_2365130_2366248

4. ATP:adenylylsulfate 3'-phosphotransferase, EC 2.7.1.25
   ATP + Adenylylselenate -> H+ + ADP + 3'-Phosphoadenylylselenate  (cytosol)
   Genes: NC_019748_1_752518_753045

Genes: NC_019748_1_752518_753045, NC_019748_1_2365130_2366248